Pathway: Metabolic pathways - Candidatus Fokinia solitaria (part 2 of 2)
KEGG pathway fso01100
Organism: Candidatus Fokinia solitaria (Prokaryotes > Bacteria > Alphaproteobacteria > Fokinia)
Projected from a reference pathway through KEGG orthologs, so not all of it need apply to this organism.

[Ubiquinone biosynthesis, prokaryotes, chorismate (+ polyprenyl-PP) => ubiquinol (module M00117, partly present)]
(3) 4-Hydroxy-3-polyprenylbenzoate <=> 2-Polyprenylphenol. Reaction R04985. No gene is listed for this step.
(4) 2-Polyprenylphenol <=> 2-Polyprenyl-6-hydroxyphenol. Reaction R08768. No gene is listed for this step.
(5) 2-Polyprenyl-6-hydroxyphenol <=> 2-Polyprenyl-6-methoxyphenol. 2-Polyprenyl-6-hydroxyphenol + S-Adenosyl-L-methionine <=> 2-Polyprenyl-6-methoxyphenol + S-Adenosyl-L-homocysteine (R08769, EC 2.1.1.222). Catalysed by 2-polyprenyl-6-hydroxyphenyl methylase / 3-demethylubiquinone-9 3-methyltransferase: Fsol_00729.
(6) 2-Polyprenyl-6-methoxyphenol <=> 2-Methoxy-6-all-trans-polyprenyl-1,4-benzoquinol. Reaction R12658. No gene is listed for this step.
(7) 2-Methoxy-6-all-trans-polyprenyl-1,4-benzoquinol <=> 5-Methoxy-2-methyl-3-(all-trans-polyprenyl)benzene-1,4-diol. S-Adenosyl-L-methionine + 2-Methoxy-6-all-trans-polyprenyl-1,4-benzoquinol <=> S-Adenosyl-L-homocysteine + 5-Methoxy-2-methyl-3-(all-trans-polyprenyl)benzene-1,4-diol (R09737, EC 2.1.1.201). Catalysed by demethylmenaquinone methyltransferase / 2-methoxy-6-polyprenyl-1,4-benzoquinol methylase: Fsol_00466.
(8) 5-Methoxy-2-methyl-3-(all-trans-polyprenyl)benzene-1,4-diol <=> 3-Demethylubiquinol. 5-Methoxy-2-methyl-3-(all-trans-polyprenyl)benzene-1,4-diol + Reduced acceptor + Oxygen <=> 3-Demethylubiquinol + Acceptor + H2O (R12067, EC 1.14.99.60). Catalysed by 3-demethoxyubiquinol 3-hydroxylase: Fsol_00259.
(9) 3-Demethylubiquinol <=> Ubiquinol. S-Adenosyl-L-methionine + 3-Demethylubiquinol <=> S-Adenosyl-L-homocysteine + Ubiquinol (R12657, EC 2.1.1.64). Catalysed by 2-polyprenyl-6-hydroxyphenyl methylase / 3-demethylubiquinone-9 3-methyltransferase: Fsol_00729.

[C1-unit interconversion, prokaryotes (module M00140, partly present)]
(1) Tetrahydrofolate <=> 5,10-Methylenetetrahydrofolate. 5,10-Methylenetetrahydrofolate + Glycine + H2O <=> Tetrahydrofolate + L-Serine (R00945, EC 2.1.2.1). Catalysed by glycine hydroxymethyltransferase: Fsol_00225.
(2) 5,10-Methylenetetrahydrofolate <=> 5,10-Methenyltetrahydrofolate. 5,10-Methylenetetrahydrofolate + NADP+ <=> 5,10-Methenyltetrahydrofolate + NADPH (R01220, EC 1.5.1.5). Catalysed by methylenetetrahydrofolate dehydrogenase (NADP+) / methenyltetrahydrofolate cyclohydrolase: Fsol_00206.
(3) 5,10-Methenyltetrahydrofolate <=> 10-Formyltetrahydrofolate. 5,10-Methenyltetrahydrofolate + H2O <=> 10-Formyltetrahydrofolate + H+ (R01655, EC 3.5.4.9). Catalysed by methylenetetrahydrofolate dehydrogenase (NADP+) / methenyltetrahydrofolate cyclohydrolase: Fsol_00206.
(4) 10-Formyltetrahydrofolate <=> Tetrahydrofolate. Reaction R00943. No gene is listed for this step.

[Fatty acid biosynthesis, initiation (module M00082, partly present)]
(1) Acetyl-CoA <=> Malonyl-CoA. Reaction R00742. No gene is listed for this step.
(2) Malonyl-CoA <=> Malonyl-[acyl-carrier protein]. Malonyl-CoA + Acyl-carrier protein <=> CoA + Malonyl-[acyl-carrier protein] (R01626, EC 2.3.1.39). Catalysed by [acyl-carrier-protein] S-malonyltransferase: Fsol_00108.
(3) From the substrate of step 1: Acetyl-CoA <=> Acetyl-[acyl-carrier protein]. Reaction R01624. No gene is listed for this step.
(4) Acetyl-[acyl-carrier protein] + Malonyl-[acyl-carrier protein] <=> Acetoacetyl-[acp]. Reaction R04355 (Fsol_00253), as in step 1 of module M00083.
* Alternative to steps 3-4: Acetyl-CoA + Malonyl-[acyl-carrier protein] <=> Acetoacetyl-[acp]. Acetyl-CoA + Malonyl-[acyl-carrier protein] <=> Acetoacetyl-[acp] + CoA + CO2 (R10707, EC 2.3.1.180). Catalysed by 3-oxoacyl-[acyl-carrier-protein] synthase III: Fsol_00402.

[Adenine ribonucleotide biosynthesis, IMP => ADP,ATP (module M00049, partly present)]
(1) IMP <=> N6-(1,2-Dicarboxyethyl)-AMP. Reaction R01135. No gene is listed for this step.
(2) N6-(1,2-Dicarboxyethyl)-AMP <=> AMP. Reaction R01083. No gene is listed for this step.
(3) AMP <=> ADP. ATP + AMP <=> 2 ADP (R00127, EC 2.7.4.3). Catalysed by adenylate kinase: Fsol_00723, Fsol_00725.
(4) ADP <=> ATP. ATP + NDP <=> ADP + Nucleoside triphosphate (R00331, EC 2.7.4.6). Catalysed by nucleoside-diphosphate kinase: Fsol_00247.

[Guanine ribonucleotide biosynthesis, IMP => GDP,GTP (module M00050, partly present)]
(1) IMP <=> Xanthosine 5'-phosphate. Reaction R01130. No gene is listed for this step.
(2) Xanthosine 5'-phosphate <=> GMP. Reaction R01230 or R01231. No gene is listed for this step.
(3) GMP <=> GDP. ATP + GMP <=> ADP + GDP (R00332, EC 2.7.4.8). Catalysed by guanylate kinase: Fsol_00303.
(4) GDP <=> GTP. ATP + GDP <=> ADP + GTP (R00330, EC 2.7.4.6). Catalysed by nucleoside-diphosphate kinase: Fsol_00247.

[Further reactions]
* 3-Oxohexanoyl-CoA <=> Butanoyl-CoA + Acetyl-CoA. Acetyl-CoA + Butanoyl-CoA <=> CoA + 3-Oxohexanoyl-CoA (R01177, EC 2.3.1.9). Catalysed by acetyl-CoA C-acetyltransferase: Fsol_00484.
* Acetoacetyl-CoA <=> Acetyl-CoA. 2 Acetyl-CoA <=> CoA + Acetoacetyl-CoA (R00238, EC 2.3.1.9). Catalysed by acetyl-CoA C-acetyltransferase: Fsol_00484.
* Propanoyl-CoA <=> (S)-Methylmalonyl-CoA. ATP + Propanoyl-CoA + HCO3- <=> ADP + Orthophosphate + (S)-Methylmalonyl-CoA (R01859, EC 6.4.1.3). Catalysed by propionyl-CoA carboxylase alpha subunit: Fsol_00195; propionyl-CoA carboxylase beta subunit: Fsol_00198.
* Acetoacetyl-CoA <=> (R)-3-Hydroxybutanoyl-CoA. (R)-3-Hydroxybutanoyl-CoA + NADP+ <=> Acetoacetyl-CoA + NADPH + H+ (R01977, EC 1.1.1.36). Catalysed by acetoacetyl-CoA reductase: Fsol_00132.
* L-Methionine <=> S-Adenosyl-L-methionine. Orthophosphate + Diphosphate + S-Adenosyl-L-methionine <=> ATP + L-Methionine + H2O (R00177, EC 2.5.1.6). Catalysed by S-adenosylmethionine synthetase: Fsol_00107.
* L-Glutamate <=> L-Glutamyl-tRNA(Glu). tRNA(Glu) + L-Glutamate + ATP <=> L-Glutamyl-tRNA(Glu) + Diphosphate + AMP (R05578, EC 6.1.1.17). Catalysed by glutamyl-tRNA synthetase: Fsol_00399, Fsol_00696.
* Glycine <=> Ammonia. Glycine + Tetrahydrofolate + NAD+ <=> 5,10-Methylenetetrahydrofolate + Ammonia + CO2 + NADH + H+ (R01221, EC 1.4.1.27). Catalysed by dihydrolipoyl dehydrogenase: Fsol_00215, Fsol_00635.
* GTP <=> 2,5-Diamino-6-(5-phospho-D-ribosylamino)pyrimidin-4(3H)-one. GTP + 4 H2O <=> Formate + 2,5-Diamino-6-(5-phospho-D-ribosylamino)pyrimidin-4(3H)-one + 2 Orthophosphate (R00425, EC 3.5.4.25). Catalysed by 3,4-dihydroxy 2-butanone 4-phosphate synthase / GTP cyclohydrolase II: Fsol_00145.
* D-Ribulose 5-phosphate <=> L-3,4-Dihydroxybutan-2-one 4-phosphate. D-Ribulose 5-phosphate <=> L-3,4-Dihydroxybutan-2-one 4-phosphate + Formate (R07281, EC 4.1.99.12). Catalysed by 3,4-dihydroxy 2-butanone 4-phosphate synthase / GTP cyclohydrolase II: Fsol_00145.
* Demethylmenaquinol <=> Menaquinol. Demethylmenaquinol + S-Adenosyl-L-methionine <=> Menaquinol + S-Adenosyl-L-homocysteine (R09736, EC 2.1.1.163). Catalysed by demethylmenaquinone methyltransferase / 2-methoxy-6-polyprenyl-1,4-benzoquinol methylase: Fsol_00466.
* Enzyme N6-(dihydrolipoyl)lysine <=> Enzyme N6-(lipoyl)lysine. Enzyme N6-(dihydrolipoyl)lysine + NAD+ <=> Enzyme N6-(lipoyl)lysine + NADH + H+ (R07618, EC 1.8.1.4). Catalysed by dihydrolipoyl dehydrogenase: Fsol_00215, Fsol_00635.
* Oxaloacetate <=> L-Aspartate. L-Aspartate + 2-Oxoglutarate <=> Oxaloacetate + L-Glutamate (R00355, EC 2.6.1.1). Catalysed by aspartate aminotransferase: Fsol_00258.
* Anthraniloyl-CoA <=> 2-Methylquinolin-4-ol. Anthraniloyl-CoA + 2 Malonyl-CoA <=> 2-Methylquinolin-4-ol + 3 CO2 + 3 CoA (R12049, EC 2.3.1.-). Catalysed by acyl carrier protein: Fsol_00085.
* D-4'-Phosphopantothenate <=> (R)-4'-Phosphopantothenoyl-L-cysteine. CTP + D-4'-Phosphopantothenate + L-Cysteine <=> CMP + Diphosphate + (R)-4'-Phosphopantothenoyl-L-cysteine (R04231, EC 6.3.2.5). Catalysed by phosphopantothenoylcysteine decarboxylase / phosphopantothenate---cysteine ligase: Fsol_00153.
* (R)-4'-Phosphopantothenoyl-L-cysteine <=> Pantetheine 4'-phosphate. (R)-4'-Phosphopantothenoyl-L-cysteine <=> Pantetheine 4'-phosphate + CO2 (R03269, EC 4.1.1.36). Catalysed by phosphopantothenoylcysteine decarboxylase / phosphopantothenate---cysteine ligase: Fsol_00153.
* Pantetheine 4'-phosphate <=> Dephospho-CoA. ATP + Pantetheine 4'-phosphate <=> Diphosphate + Dephospho-CoA (R03035, EC 2.7.7.3). Catalysed by pantetheine-phosphate adenylyltransferase: Fsol_00189.
* Shikimate <=> Shikimate 3-phosphate. ATP + Shikimate <=> ADP + Shikimate 3-phosphate (R02412, EC 2.7.1.71). Catalysed by shikimate kinase: Fsol_00136.
* Acetate <=> Acetyl phosphate. ATP + Acetate <=> ADP + Acetyl phosphate (R00315, EC 2.7.2.1). Catalysed by acetate kinase: Fsol_00463.
* 7,8-Dihydroneopterin 3'-triphosphate <=> 6-Pyruvoyltetrahydropterin. 7,8-Dihydroneopterin 3'-triphosphate <=> 6-Pyruvoyltetrahydropterin + Triphosphate (R04286, EC 4.2.3.12). Catalysed by 6-pyruvoyltetrahydropterin/6-carboxytetrahydropterin synthase: Fsol_00079.
* Ammonia <=> L-Glutamine. ATP + L-Glutamate + Ammonia <=> ADP + Orthophosphate + L-Glutamine (R00253, EC 6.3.1.2). Catalysed by glutamine synthetase: Fsol_00504.
* L-Tyrosine <=> 3-(4-Hydroxyphenyl)pyruvate. L-Tyrosine + 2-Oxoglutarate <=> 3-(4-Hydroxyphenyl)pyruvate + L-Glutamate (R00734, EC 2.6.1.1). Catalysed by aspartate aminotransferase: Fsol_00258.
* 8-Amino-7-(carboxyamino)nonanoate <=> Dethiobiotin. 8-Amino-7-(carboxyamino)nonanoate + ATP <=> Dethiobiotin + ADP + Orthophosphate (R12934, EC 6.3.3.3). Catalysed by dethiobiotin synthetase: Fsol_00314.
* 1D-myo-Inositol 3-phosphate <=> myo-Inositol. 1D-myo-Inositol 3-phosphate + H2O <=> myo-Inositol + Orthophosphate (R01187, EC 3.1.3.25). Catalysed by myo-inositol-1(or 4)-monophosphatase: Fsol_00411.
* Dihydrolipoylprotein <=> Lipoylprotein. Dihydrolipoylprotein + NAD+ <=> Lipoylprotein + NADH + H+ (R03815, EC 1.8.1.4). Catalysed by dihydrolipoyl dehydrogenase: Fsol_00215, Fsol_00635.
* 1-Acyl-sn-glycerol 3-phosphate <=> Phosphatidate. Phosphatidate + CoA <=> 1-Acyl-sn-glycerol 3-phosphate + Acyl-CoA (R02241, EC 2.3.1.51). Catalysed by 1-acyl-sn-glycerol-3-phosphate acyltransferase: Fsol_00150.
* Phenylpyruvate <=> L-Phenylalanine. L-Phenylalanine + 2-Oxoglutarate <=> Phenylpyruvate + L-Glutamate (R00694, EC 2.6.1.1). Catalysed by aspartate aminotransferase: Fsol_00258.
* Ubiquinone + NADH + H+ => Ubiquinol + NAD+. Ubiquinone + NADH + H+ + 4 H+ <=> Ubiquinol + NAD+ + 4 H+ (R11945, EC 7.1.1.2). Catalysed by NADH-quinone oxidoreductase subunit A: Fsol_00229; NADH-quinone oxidoreductase subunit C: Fsol_00677; NADH-quinone oxidoreductase subunit D: Fsol_00605; NADH-quinone oxidoreductase subunit E: Fsol_00239; NADH-quinone oxidoreductase subunit F: Fsol_00298; NADH-quinone oxidoreductase subunit G: Fsol_00595; NADH-quinone oxidoreductase subunit H: Fsol_00043; NADH-quinone oxidoreductase subunit I: Fsol_00143; NADH-quinone oxidoreductase subunit J: Fsol_00093; NADH-quinone oxidoreductase subunit K: Fsol_00275; NADH-quinone oxidoreductase subunit L: Fsol_00106; NADH-quinone oxidoreductase subunit M: Fsol_00272; NADH-quinone oxidoreductase subunit N: Fsol_00307; NADH dehydrogenase (ubiquinone) Fe-S protein 7: Fsol_00718.
* D-Ribose 5-phosphate <=> 5-Phospho-alpha-D-ribose 1-diphosphate. ATP + D-Ribose 5-phosphate <=> AMP + 5-Phospho-alpha-D-ribose 1-diphosphate (R01049, EC 2.7.6.1). Catalysed by ribose-phosphate pyrophosphokinase: Fsol_00310.
* 2-Oxoadipate <=> Glutaryl-CoA. 2-Oxoadipate + CoA + NAD+ <=> Glutaryl-CoA + CO2 + NADH + H+ (R01933, EC 1.2.1.-). Catalysed by dihydrolipoyl dehydrogenase: Fsol_00215, Fsol_00635.
* Malonyl-[acyl-carrier protein] + Hexadecanoyl-[acp] <=> 3-Oxostearoyl-[acp]. Hexadecanoyl-[acp] + Malonyl-[acyl-carrier protein] <=> 3-Oxostearoyl-[acp] + Acyl-carrier protein + CO2 (R07762, EC 2.3.1.179). Catalysed by 3-oxoacyl-[acyl-carrier-protein] synthase II: Fsol_00253.
* 3-Oxostearoyl-[acp] <=> (3R)-3-Hydroxyoctadecanoyl-[acyl-carrier protein]. 3-Oxostearoyl-[acp] + NADPH + H+ <=> (3R)-3-Hydroxyoctadecanoyl-[acyl-carrier protein] + NADP+ (R07763, EC 1.1.1.100). Catalysed by 3-oxoacyl-[acyl-carrier protein] reductase: Fsol_00025.
* (3R)-3-Hydroxyoctadecanoyl-[acyl-carrier protein] <=> (2E)-Octadecenoyl-[acp]. (3R)-3-Hydroxyoctadecanoyl-[acyl-carrier protein] <=> (2E)-Octadecenoyl-[acp] + H2O (R07764, EC 2.3.1.-, 4.2.1.-). Catalysed by 3-hydroxyacyl-[acyl-carrier-protein] dehydratase: Fsol_00465.
* (2E)-Octadecenoyl-[acp] <=> Octadecanoyl-[acyl-carrier protein]. (2E)-Octadecenoyl-[acp] + NADH + H+ <=> Octadecanoyl-[acyl-carrier protein] + NAD+ (R07765, EC 1.3.1.9). Catalysed by enoyl-[acyl-carrier protein] reductase I: Fsol_00720.
* CoA <=> Acyl-carrier protein. CoA + Apo-[acyl-carrier protein] <=> Adenosine 3',5'-bisphosphate + Acyl-carrier protein (R01625, EC 2.7.8.7). Catalysed by holo-[acyl-carrier protein] synthase: Fsol_00462.
* (R)-3-Hydroxybutanoyl-CoA <=> Poly-beta-hydroxybutyrate. n (R)-3-Hydroxybutanoyl-CoA <=> Poly-beta-hydroxybutyrate + n CoA (R04254, EC 2.3.1.304). Catalysed by poly[(R)-3-hydroxyalkanoate] polymerase subunit PhaC: Fsol_00558.
* L-Glutamate <=> D-Glutamate (R00260, EC 5.1.1.3). Catalysed by glutamate racemase: Fsol_00604.
* (4R)-4-Hydroxy-2-oxoglutarate <=> L-erythro-4-Hydroxyglutamate. L-erythro-4-Hydroxyglutamate + 2-Oxoglutarate <=> (4R)-4-Hydroxy-2-oxoglutarate + L-Glutamate (R05052, EC 2.6.1.1). Catalysed by aspartate aminotransferase: Fsol_00258.
* Pyridoxine <=> Pyridoxine phosphate. ATP + Pyridoxine <=> ADP + Pyridoxine phosphate (R01909, EC 2.7.1.35). Catalysed by pyridoxine kinase: Fsol_00697.
* Pyruvate <=> Acetyl-CoA. Pyruvate + CoA + NAD+ <=> Acetyl-CoA + CO2 + NADH + H+ (R00209, EC 1.2.1.104). Catalysed by pyruvate dehydrogenase E1 component subunit alpha: Fsol_00618; pyruvate dehydrogenase E1 component subunit beta: Fsol_00731; dihydrolipoyl dehydrogenase: Fsol_00215, Fsol_00635; pyruvate dehydrogenase E2 component (dihydrolipoyllysine-residue acetyltransferase): Fsol_00422.
* L-Cysteate <=> 3-Sulfopyruvate. L-Cysteate + 2-Oxoglutarate <=> 3-Sulfopyruvate + L-Glutamate (R02433, EC 2.6.1.1). Catalysed by aspartate aminotransferase: Fsol_00258.
* D-Alanine <=> D-Alanyl-D-alanine. ATP + 2 D-Alanine <=> ADP + Orthophosphate + D-Alanyl-D-alanine (R01150, EC 6.3.2.4). Catalysed by D-alanine-D-alanine ligase: Fsol_00104.
* 3-Sulfinylpyruvate <=> 3-Sulfino-L-alanine. 3-Sulfino-L-alanine + 2-Oxoglutarate <=> 3-Sulfinylpyruvate + L-Glutamate (R02619, EC 2.6.1.1). Catalysed by aspartate aminotransferase: Fsol_00258.
* L-Cysteine + [Enzyme]-cysteine <=> [Enzyme]-S-sulfanylcysteine. [Enzyme]-cysteine + L-Cysteine <=> [Enzyme]-S-sulfanylcysteine + L-Alanine (R07460, EC 2.8.1.7). Catalysed by cysteine desulfurase: Fsol_00478, Fsol_00479.
* Mercaptopyruvate <=> L-Cysteine. L-Cysteine + 2-Oxoglutarate <=> Mercaptopyruvate + Glutamate (R00896, EC 2.6.1.1). Catalysed by aspartate aminotransferase: Fsol_00258.
* 2-Oxoglutarate <=> Succinyl-CoA. 2-Oxoglutarate + CoA + NAD+ <=> Succinyl-CoA + CO2 + NADH + H+ (R08549, EC 1.2.1.105). Catalysed by dihydrolipoyl dehydrogenase: Fsol_00215, Fsol_00635.
* Tetrahydrofolate <=> 10-Formyltetrahydrofolate. L-Methionyl-tRNA + 10-Formyltetrahydrofolate <=> Tetrahydrofolate + N-Formylmethionyl-tRNA (R03940, EC 2.1.2.9). Catalysed by methionyl-tRNA formyltransferase: Fsol_00724.
* dADP <=> dAMP. ATP + dAMP <=> ADP + dADP (R01547, EC 2.7.4.3). Catalysed by adenylate kinase: Fsol_00723, Fsol_00725.
* Dimethylallyl diphosphate <=> tRNA containing 6-isopentenyladenosine. Dimethylallyl diphosphate + tRNA adenine <=> Diphosphate + tRNA containing 6-isopentenyladenosine (R01122, EC 2.5.1.75). Catalysed by tRNA dimethylallyltransferase: Fsol_00404.
* D-Fructose 1-phosphate <=> Glycerone phosphate. D-Fructose 1-phosphate <=> Glycerone phosphate + D-Glyceraldehyde (R02568, EC 4.1.2.13). Catalysed by fructose-bisphosphate aldolase, class I: Fsol_00290.
* CTP <=> CMP. CTP + H2O <=> CMP + Diphosphate (R00515, EC 3.6.1.-). Catalysed by nucleoside triphosphate pyrophosphatase: Fsol_00746.
* CMP <=> Cytidine. ATP + Cytidine <=> ADP + CMP (R00513, EC 2.7.1.48). Catalysed by uridine kinase: Fsol_00288.
* CMP <=> Cytidine. UTP + Cytidine <=> UDP + CMP (R00516). Catalysed by uridine kinase: Fsol_00288.
* CMP <=> Cytidine. GTP + Cytidine <=> GDP + CMP (R00517, EC 2.7.1.48). Catalysed by uridine kinase: Fsol_00288.
* CMP <=> Cytidine. dATP + Cytidine <=> dADP + CMP (R01548). Catalysed by uridine kinase: Fsol_00288.
* CMP <=> Cytidine. dGTP + Cytidine <=> dGDP + CMP (R02091). Catalysed by uridine kinase: Fsol_00288.
* CMP <=> Cytidine. dCTP + Cytidine <=> dCDP + CMP (R02371). Catalysed by uridine kinase: Fsol_00288.
* CMP <=> Cytidine. dUTP + Cytidine <=> dUDP + CMP (R02372). Catalysed by uridine kinase: Fsol_00288.
* CDP <=> CMP. ATP + CMP <=> ADP + CDP (R00512, EC 2.7.4.25). Catalysed by CMP/dCMP kinase: Fsol_00071.
* dUDP <=> dUMP. ATP + dUMP <=> ADP + dUDP (R02098, EC 2.7.4.9). Catalysed by dTMP kinase: Fsol_00442.
* dUMP <=> dCMP. dCMP + H2O <=> dUMP + Ammonia (R01663, EC 3.5.4.12). Catalysed by dCMP deaminase: Fsol_00020.
* L-Serine <=> 5,10-Methylenetetrahydromethanopterin. L-Serine + 5,6,7,8-Tetrahydromethanopterin <=> 5,10-Methylenetetrahydromethanopterin + Glycine + H2O (R09099, EC 2.1.2.1). Catalysed by glycine hydroxymethyltransferase: Fsol_00225.
* UMP <=> UTP. UTP + H2O <=> UMP + Diphosphate (R00662, EC 3.6.1.-). Catalysed by nucleoside triphosphate pyrophosphatase: Fsol_00746.
* UMP <=> Uridine. UTP + Uridine <=> UDP + UMP (R00967). Catalysed by uridine kinase: Fsol_00288.
* UMP <=> Uridine. GTP + Uridine <=> GDP + UMP (R00968, EC 2.7.1.48). Catalysed by uridine kinase: Fsol_00288.
* UMP <=> Uridine. ITP + Uridine <=> IDP + UMP (R00970). Catalysed by uridine kinase: Fsol_00288.
* UMP <=> Uridine. dGTP + Uridine <=> dGDP + UMP (R01880). Catalysed by uridine kinase: Fsol_00288.
* UMP <=> Uridine. dTTP + Uridine <=> dTDP + UMP (R02097). Catalysed by uridine kinase: Fsol_00288.
* UMP <=> Uridine. dCTP + Uridine <=> dCDP + UMP (R02327). Catalysed by uridine kinase: Fsol_00288.
* UMP <=> Uridine. dUTP + Uridine <=> dUDP + UMP (R02332). Catalysed by uridine kinase: Fsol_00288.
* Thiamin diphosphate <=> Thiamin triphosphate. Thiamin diphosphate + ADP <=> Thiamin triphosphate + AMP (R11319, EC 2.7.4.3). Catalysed by adenylate kinase: Fsol_00723, Fsol_00725.
* Inositol 1-phosphate <=> myo-Inositol. Inositol 1-phosphate + H2O <=> myo-Inositol + Orthophosphate (R01185, EC 3.1.3.25). Catalysed by myo-inositol-1(or 4)-monophosphatase: Fsol_00411.
* 2-Polyprenyl-6-methoxy-1,4-benzoquinone <=> 2-Polyprenyl-3-methyl-6-methoxy-1,4-benzoquinone. 2-Polyprenyl-6-methoxy-1,4-benzoquinone + S-Adenosyl-L-methionine <=> 2-Polyprenyl-3-methyl-6-methoxy-1,4-benzoquinone + S-Adenosyl-L-homocysteine (R08774). Catalysed by demethylmenaquinone methyltransferase / 2-methoxy-6-polyprenyl-1,4-benzoquinol methylase: Fsol_00466.
* 2-Polyprenyl-3-methyl-6-methoxy-1,4-benzoquinone <=> 2-Polyprenyl-3-methyl-5-hydroxy-6-methoxy-1,4-benzoquinone. 2-Polyprenyl-3-methyl-6-methoxy-1,4-benzoquinone + Reduced acceptor + Oxygen <=> 2-Polyprenyl-3-methyl-5-hydroxy-6-methoxy-1,4-benzoquinone + Acceptor + H2O (R08775, EC 1.14.13.-). Catalysed by 3-demethoxyubiquinol 3-hydroxylase: Fsol_00259.
* Links Ubiquinol and Ubiquinone. 2 Ubiquinol + Oxygen + 4 H+ <=> 2 Ubiquinone + 2 H2O + 4 H+ (R11325, EC 7.1.1.7). Catalysed by cytochrome bd ubiquinol oxidase subunit I: Fsol_00014; cytochrome bd ubiquinol oxidase subunit II: Fsol_00732.
* meso-2,6-Diaminoheptanedioate <=> UDP-N-acetylmuramoyl-L-alanyl-gamma-D-glutamyl-meso-2,6-diaminopimelate. ATP + UDP-N-acetylmuramoyl-L-alanyl-D-glutamate + meso-2,6-Diaminoheptanedioate <=> ADP + Orthophosphate + UDP-N-acetylmuramoyl-L-alanyl-gamma-D-glutamyl-meso-2,6-diaminopimelate (R02788, EC 6.3.2.13). Catalysed by UDP-N-acetylmuramoyl-L-alanyl-D-glutamate--2,6-diaminopimelate ligase: Fsol_00567.
* UDP-N-acetylmuramoyl-L-alanyl-gamma-D-glutamyl-meso-2,6-diaminopimelate <=> UDP-N-acetylmuramoyl-L-alanyl-D-glutamyl-6-carboxy-L-lysyl-D-alanyl-D-alanine. ATP + UDP-N-acetylmuramoyl-L-alanyl-gamma-D-glutamyl-meso-2,6-diaminopimelate + D-Alanyl-D-alanine <=> ADP + Orthophosphate + UDP-N-acetylmuramoyl-L-alanyl-D-glutamyl-6-carboxy-L-lysyl-D-alanyl-D-alanine (R04617, EC 6.3.2.10). Catalysed by UDP-N-acetylmuramoyl-tripeptide--D-alanyl-D-alanine ligase: Fsol_00385.
* UDP-N-acetylmuramoyl-L-alanyl-D-glutamyl-6-carboxy-L-lysyl-D-alanyl-D-alanine <=> Undecaprenyl-diphospho-N-acetylmuramoyl-L-alanyl-D-glutamyl-meso-2,6-diaminopimeloyl-D-alanyl-D-alanine. UDP-N-acetylmuramoyl-L-alanyl-D-glutamyl-6-carboxy-L-lysyl-D-alanyl-D-alanine + di-trans,poly-cis-Undecaprenyl phosphate <=> UMP + Undecaprenyl-diphospho-N-acetylmuramoyl-L-alanyl-D-glutamyl-meso-2,6-diaminopimeloyl-D-alanyl-D-alanine (R05630, EC 2.7.8.13). Catalysed by phospho-N-acetylmuramoyl-pentapeptide-transferase: Fsol_00141.
* Undecaprenyl-diphospho-N-acetylmuramoyl-L-alanyl-D-glutamyl-meso-2,6-diaminopimeloyl-D-alanyl-D-alanine <=> Undecaprenyl-diphospho-N-acetylmuramoyl-(N-acetylglucosamine)-L-alanyl-D-glutamyl-meso-2,6-diaminopimeloyl-D-alanyl-D-alanine. Undecaprenyl-diphospho-N-acetylmuramoyl-L-alanyl-D-glutamyl-meso-2,6-diaminopimeloyl-D-alanyl-D-alanine + UDP-N-acetyl-alpha-D-glucosamine <=> Undecaprenyl-diphospho-N-acetylmuramoyl-(N-acetylglucosamine)-L-alanyl-D-glutamyl-meso-2,6-diaminopimeloyl-D-alanyl-D-alanine + UDP (R05032, EC 2.4.1.227). Catalysed by UDP-N-acetylglucosamine--N-acetylmuramyl-(pentapeptide) pyrophosphoryl-undecaprenol N-acetylglucosamine transferase: Fsol_00175.
* NAD+ <=> NADP+. ATP + NAD+ <=> ADP + NADP+ (R00104, EC 2.7.1.23). Catalysed by NAD+ kinase: Fsol_00623.
* dGDP <=> dGMP. ATP + dGMP <=> ADP + dGDP (R02090, EC 2.7.4.8). Catalysed by guanylate kinase: Fsol_00303.
* dCDP <=> dCMP. ATP + dCMP <=> ADP + dCDP (R01665, EC 2.7.4.25). Catalysed by CMP/dCMP kinase: Fsol_00071.
* L-Alanine <=> D-Alanine (R00401, EC 5.1.1.1). Catalysed by alanine racemase: Fsol_00673.
* Pyridoxamine phosphate <=> Pyridoxamine. ATP + Pyridoxamine <=> ADP + Pyridoxamine phosphate (R02493, EC 2.7.1.35). Catalysed by pyridoxine kinase: Fsol_00697.
* dTTP <=> dTMP. dTTP + H2O <=> dTMP + Diphosphate (R11323, EC 3.6.1.-). Catalysed by nucleoside triphosphate pyrophosphatase: Fsol_00746.
* 7,8-Diaminononanoate <=> 8-Amino-7-(carboxyamino)nonanoate. 7,8-Diaminononanoate + CO2 <=> 8-Amino-7-(carboxyamino)nonanoate (R12933, EC 6.3.3.3). Catalysed by dethiobiotin synthetase: Fsol_00314.
* Biotin <=> Biotinyl-5'-AMP. ATP + Biotin <=> Diphosphate + Biotinyl-5'-AMP (R01074, EC 6.3.4.15). Catalysed by BirA family transcriptional regulator, biotin operon repressor / biotin---[acetyl-CoA-carboxylase] ligase: Fsol_00186.
* Biotinyl-5'-AMP <=> Holo-[carboxylase]. Biotinyl-5'-AMP + Apo-[carboxylase] <=> AMP + Holo-[carboxylase] (R05145, EC 6.3.4.15). Catalysed by BirA family transcriptional regulator, biotin operon repressor / biotin---[acetyl-CoA-carboxylase] ligase: Fsol_00186.
* HCO3- <=> CO2. HCO3- + H+ <=> CO2 + H2O (R10092, EC 4.2.1.1). Catalysed by carbonic anhydrase: Fsol_00193.
* Propanoate <=> Propanoyl phosphate. ATP + Propanoate <=> ADP + Propanoyl phosphate (R01353, EC 2.7.2.1). Catalysed by acetate kinase: Fsol_00463.
* myo-Inositol 4-phosphate <=> myo-Inositol. myo-Inositol 4-phosphate + H2O <=> myo-Inositol + Orthophosphate (R01186, EC 3.1.3.25). Catalysed by myo-inositol-1(or 4)-monophosphatase: Fsol_00411.
* sn-Glycerol 3-phosphate <=> Glycerone phosphate. sn-Glycerol 3-phosphate + NAD+ <=> Glycerone phosphate + NADH + H+ (R00842, EC 1.1.1.94). Catalysed by glycerol-3-phosphate dehydrogenase (NAD(P)+): Fsol_00262.
* sn-Glycerol 3-phosphate <=> Glycerone phosphate. sn-Glycerol 3-phosphate + NADP+ <=> Glycerone phosphate + NADPH + H+ (R00844, EC 1.1.1.94). Catalysed by glycerol-3-phosphate dehydrogenase (NAD(P)+): Fsol_00262.
* sn-Glycerol 3-phosphate <=> 1-Acyl-sn-glycerol 3-phosphate. Acyl phosphate + sn-Glycerol 3-phosphate <=> 1-Acyl-sn-glycerol 3-phosphate + Orthophosphate (R12241, EC 2.3.1.275). Catalysed by acyl phosphate:glycerol-3-phosphate acyltransferase: Fsol_00495.
* Phosphatidylglycerophosphate <=> Phosphatidylglycerol. Phosphatidylglycerophosphate + H2O <=> Phosphatidylglycerol + Orthophosphate (R02029, EC 3.1.3.27). Catalysed by phosphatidylglycerophosphatase A: Fsol_00554.
* CDP-diacylglycerol + Phosphatidylglycerol <=> Cardiolipin. Phosphatidylglycerol + CDP-diacylglycerol <=> Cardiolipin + CMP (R02030, EC 2.7.8.41). Catalysed by cardiolipin synthase (CMP-forming): Fsol_00461.
* Cys-Gly <=> Glycine + L-Cysteine. Cys-Gly + H2O <=> L-Cysteine + Glycine (R00899, EC 3.4.11.1). Catalysed by leucyl aminopeptidase: Fsol_00305.
* Glutathione <=> R-S-Glutathione. RX + Glutathione <=> Halide + R-S-Glutathione (R03522, EC 2.5.1.18). Catalysed by glutathione S-transferase: Fsol_00391.
* R-S-Cysteinylglycine <=> S-Substituted L-cysteine. R-S-Cysteinylglycine + H2O <=> S-Substituted L-cysteine + Glycine (R04951, EC 3.4.11.1). Catalysed by leucyl aminopeptidase: Fsol_00305.
* ITP <=> IDP. ATP + IDP <=> ADP + ITP (R00722, EC 2.7.4.6). Catalysed by nucleoside-diphosphate kinase: Fsol_00247.
* Acyl-[acyl-carrier protein] <=> trans-2,3-Dehydroacyl-[acyl-carrier protein]. Acyl-[acyl-carrier protein] + NADP+ <=> trans-2,3-Dehydroacyl-[acyl-carrier protein] + NADPH + H+ (R01404, EC 1.3.1.10). Catalysed by enoyl-[acyl-carrier protein] reductase I: Fsol_00720.
* 3-Oxoacyl-[acyl-carrier protein] <=> (3R)-3-Hydroxyacyl-[acyl-carrier protein]. (3R)-3-Hydroxyacyl-[acyl-carrier protein] + NADP+ <=> 3-Oxoacyl-[acyl-carrier protein] + NADPH + H+ (R02767, EC 1.1.1.100). Catalysed by 3-oxoacyl-[acyl-carrier protein] reductase: Fsol_00025.
* (3R)-3-Hydroxyacyl-[acyl-carrier protein] <=> trans-2,3-Dehydroacyl-[acyl-carrier protein]. (3R)-3-Hydroxyacyl-[acyl-carrier protein] <=> trans-2,3-Dehydroacyl-[acyl-carrier protein] + H2O (R10208, EC 4.2.1.59). Catalysed by 3-hydroxyacyl-[acyl-carrier-protein] dehydratase: Fsol_00465.
* UDP-N-acetylmuramoyl-L-alanine <=> UDP-N-acetylmuramoyl-L-alanyl-D-glutamate. ATP + UDP-N-acetylmuramoyl-L-alanine + D-Glutamate <=> ADP + Orthophosphate + UDP-N-acetylmuramoyl-L-alanyl-D-glutamate (R02783, EC 6.3.2.9). Catalysed by UDP-N-acetylmuramoylalanine--D-glutamate ligase: Fsol_00072.
* UDP-N-acetylmuramoyl-L-alanyl-gamma-D-glutamyl-L-lysine <=> UDPMurNAc(oyl-L-Ala-D-gamma-Glu-L-Lys-D-Ala-D-Ala). ATP + UDP-N-acetylmuramoyl-L-alanyl-gamma-D-glutamyl-L-lysine + D-Alanyl-D-alanine <=> ADP + Orthophosphate + UDPMurNAc(oyl-L-Ala-D-gamma-Glu-L-Lys-D-Ala-D-Ala) (R04573, EC 6.3.2.10). Catalysed by UDP-N-acetylmuramoyl-tripeptide--D-alanyl-D-alanine ligase: Fsol_00385.
* UDPMurNAc(oyl-L-Ala-D-gamma-Glu-L-Lys-D-Ala-D-Ala) <=> MurAc(oyl-L-Ala-D-gamma-Glu-L-Lys-D-Ala-D-Ala)-diphospho-undecaprenol. UDPMurNAc(oyl-L-Ala-D-gamma-Glu-L-Lys-D-Ala-D-Ala) + di-trans,poly-cis-Undecaprenyl phosphate <=> UMP + MurAc(oyl-L-Ala-D-gamma-Glu-L-Lys-D-Ala-D-Ala)-diphospho-undecaprenol (R05629, EC 2.7.8.13). Catalysed by phospho-N-acetylmuramoyl-pentapeptide-transferase: Fsol_00141.
* MurAc(oyl-L-Ala-D-gamma-Glu-L-Lys-D-Ala-D-Ala)-diphospho-undecaprenol <=> Undecaprenyl-diphospho-N-acetylmuramoyl-(N-acetylglucosamine)-L-alanyl-gamma-D-glutamyl-L-lysyl-D-alanyl-D-alanine. MurAc(oyl-L-Ala-D-gamma-Glu-L-Lys-D-Ala-D-Ala)-diphospho-undecaprenol + UDP-N-acetyl-alpha-D-glucosamine <=> Undecaprenyl-diphospho-N-acetylmuramoyl-(N-acetylglucosamine)-L-alanyl-gamma-D-glutamyl-L-lysyl-D-alanyl-D-alanine + UDP (R05662, EC 2.4.1.227). Catalysed by UDP-N-acetylglucosamine--N-acetylmuramyl-(pentapeptide) pyrophosphoryl-undecaprenol N-acetylglucosamine transferase: Fsol_00175.
* UDP-N-acetylmuramoyl-L-alanine <=> UDP-N-acetylmuramate. ATP + UDP-N-acetylmuramate + L-Alanine <=> ADP + Orthophosphate + UDP-N-acetylmuramoyl-L-alanine (R03193, EC 6.3.2.8). Catalysed by UDP-N-acetylmuramate--alanine ligase: Fsol_00266.
* 3-Carboxy-cis,cis-muconate <=> 3,4-Dihydroxybenzoate. 3,4-Dihydroxybenzoate + Oxygen <=> 3-Carboxy-cis,cis-muconate (R01631, EC 1.13.11.3). Catalysed by protocatechuate 3,4-dioxygenase, beta subunit: Fsol_00218.
* D-Allose 6-phosphate <=> D-Allulose 6-phosphate (R09030, EC 5.3.1.6). Catalysed by ribose 5-phosphate isomerase B: Fsol_00516.
* Glutaminyl-tRNA <=> L-Glutamyl-tRNA(Gln). Glutaminyl-tRNA + L-Glutamate + Orthophosphate + ADP <=> L-Glutamyl-tRNA(Gln) + L-Glutamine + ATP + H2O (R03905, EC 6.3.5.7). Catalysed by aspartyl-tRNA(Asn)/glutamyl-tRNA(Gln) amidotransferase subunit A: Fsol_00034; aspartyl-tRNA(Asn)/glutamyl-tRNA(Gln) amidotransferase subunit B: Fsol_00464; aspartyl-tRNA(Asn)/glutamyl-tRNA(Gln) amidotransferase subunit C: Fsol_00062.
* L-Selenomethionine <=> Selenomethionyl-tRNA(Met). ATP + L-Selenomethionine + tRNA(Met) <=> AMP + Diphosphate + Selenomethionyl-tRNA(Met) (R04773, EC 6.1.1.10). Catalysed by methionyl-tRNA synthetase: Fsol_00598.
* (S)-2-Aminobutanoate <=> gamma-L-Glutamyl-L-2-aminobutyrate. ATP + L-Glutamate + (S)-2-Aminobutanoate <=> ADP + Orthophosphate + gamma-L-Glutamyl-L-2-aminobutyrate (R10993, EC 6.3.2.2). Catalysed by glutamate---cysteine ligase: Fsol_00098.
* gamma-L-Glutamyl-L-2-aminobutyrate <=> Ophthalmate. ATP + gamma-L-Glutamyl-L-2-aminobutyrate + Glycine <=> ADP + Orthophosphate + Ophthalmate (R10994, EC 6.3.2.3). Catalysed by glutathione synthase: Fsol_00596.
* Acyl-[acyl-carrier protein] <=> Acyl phosphate. Acyl-[acyl-carrier protein] + Orthophosphate <=> Acyl phosphate + Acyl-carrier protein (R12240, EC 2.3.1.274). Catalysed by phosphate acyltransferase: Fsol_00174.
* Acyl-[acyl-carrier protein] + Malonyl-[acyl-carrier protein] <=> 3-Oxoacyl-[acyl-carrier protein] + CO2 + Acyl-carrier protein (R02768, EC 2.3.1.179). Catalysed by 3-oxoacyl-[acyl-carrier-protein] synthase II: Fsol_00253.

[Other genes on the map]
* Fsol_00665: putative acyl-CoA desaturase [K00507; EC 1.14.19.1]
* Fsol_00570: ATP synthase subunit a [K02108]
* Fsol_00035: ATP synthase subunit c [K02110]
* Fsol_00221: ATP synthase subunit alpha [K02111; EC 7.1.2.2, 7.2.2.1]
* Fsol_00167: ATP synthase subunit beta [K02112; EC 7.1.2.2, 7.2.2.1]
* Fsol_00299: ATP synthase gamma chain [K02115]
* Fsol_00031: putative peptidoglycan synthatase FtsI [K03587; EC 3.4.16.4]
* Fsol_00216: ETC complex I subunit conserved region [K03937]
* Fsol_00389: Penicillin-binding protein 1A [K05366; EC 2.4.99.28, 3.4.16.4]

[Modules complete in this genome]
* Pyrimidine ribonucleotide biosynthesis, UMP => UDP/UTP,CDP/CTP (M00052)
* Deoxyribonucleotide biosynthesis, ADP/GDP/CDP/UDP => dATP/dGTP/dCTP/dUTP (M00053)
* PRPP biosynthesis, ribose-5P => PRPP (M00005)
* Glutathione biosynthesis, glutamate => glutathione (M00118)
* Biotin biosynthesis, pimeloyl-ACP/CoA => biotin (M00123)
* Fatty acid biosynthesis, elongation (M00083)
* Pyruvate oxidation, pyruvate => acetyl-CoA (M00307)
* Phosphatidylethanolamine (PE) biosynthesis, PA => PS => PE (M00093)
* CAM (Crassulacean acid metabolism), light (M00169)
* Lipoic acid biosynthesis, plants and bacteria, octanoyl-ACP => dihydrolipoyl-E2/H (M00881)
* Pyrimidine deoxyribonucleotide biosynthesis, UDP => dTTP (M00938)
* UDP-GlcNAc biosynthesis, prokaryotes, Fru-6P => UDP-GlcNAc (M00909)
* UDP-MurNAc biosynthesis, Fru-6P => UDP-MurNAc (M00995)
* PreQ1 biosynthesis, GTP => 7-Aminomethyl-7-deazaguanine (M00988)

[Related pathways]
* Glycolysis / Gluconeogenesis; Citrate cycle (TCA cycle); Pentose phosphate pathway; Fructose and mannose metabolism; Fatty acid biosynthesis; Fatty acid degradation; Ubiquinone and other terpenoid-quinone biosynthesis; Oxidative phosphorylation; Arginine biosynthesis; Purine metabolism; Pyrimidine metabolism; Alanine, aspartate and glutamate metabolism; Glycine, serine and threonine metabolism; Cysteine and methionine metabolism; Valine, leucine and isoleucine degradation; Lysine biosynthesis; Lysine degradation; Tryptophan metabolism; Phenylalanine, tyrosine and tryptophan biosynthesis; Selenocompound metabolism; D-Amino acid metabolism; Glutathione metabolism; Amino sugar and nucleotide sugar metabolism; Peptidoglycan biosynthesis; Glycerolipid metabolism; Inositol phosphate metabolism; Glycerophospholipid metabolism; Pyruvate metabolism; Glyoxylate and dicarboxylate metabolism; Propanoate metabolism; Butanoate metabolism; One carbon pool by folate; Methane metabolism; Carbon fixation by Calvin cycle; Other carbon fixation pathways; Thiamine metabolism; Riboflavin metabolism; Vitamin B6 metabolism; Pantothenate and CoA biosynthesis; Biotin metabolism; Lipoic acid metabolism; Folate biosynthesis; Terpenoid backbone biosynthesis; Nitrogen metabolism; Biosynthesis of unsaturated fatty acids
